One subsystem of AGORA2 Streptococcus mitis SK569, a genome-scale metabolic model of Streptococcus mitis SK569, version 2.01: 5 reactions and 5 genes.

1. Alanyl Aminopeptidase (Cys-Gly), EC 3.4.11.1, 3.4.11.2, 3.4.11.23, 3.4.13.-, 3.4.13.18
   L-cysteinylglycine + Water → L-cysteine + Glycine  (cytosol)
   Genes: (WP_000631534.1 or HMPREF9959_RS10420) or HMPREF9959_RS05675

2. Gamma-glutamyltransferase, EC 2.3.2.2
   L-cysteinylglycine + L-glutamate → Reduced glutathione + Water  (cytosol)

3. Glutathione: 15-HPETE oxidoreductase
   15(S)-HPETE(1-) + 2 Reduced glutathione ⇌ Oxidized glutathione + Water + (15S)-15-Hydroxy-5,8,11-cis-13-trans-eicosatetraenoate  (cytosol)
   Genes: WP_000203045.1

4. glutathione disulfide reductase, EC 1.8.1.7
   2 Reduced glutathione + Nicotinamide adenine dinucleotide phosphate ⇌ Oxidized glutathione + proton + Nicotinamide adenine dinucleotide phosphate - reduced  (cytosol)
   Genes: HMPREF9959_RS11750

5. Glutathione Peroxidase, EC 1.11.1.9
   2 Reduced glutathione + Hydrogen peroxide → Oxidized glutathione + 2 Water  (cytosol)
   Genes: WP_000203045.1 or WP_000203045.1

Genes: WP_000631534.1, HMPREF9959_RS10420, HMPREF9959_RS05675, WP_000203045.1, HMPREF9959_RS11750

Subsystem: Glutathione metabolism